Butanoate metabolism in Sulfuricurvum kujiense (strain ATCC BAA-921 / DSM 16994 / JCM 11577 / YK-1)
Subsystem of Path2Models BMID000000141761, a genome-scale metabolic model of Sulfuricurvum kujiense (strain ATCC BAA-921 / DSM 16994 / JCM 11577 / YK-1). It holds 8 reactions and 18 genes.
The model assigns no subsystems; reactions are grouped by the KEGG pathway of their KEGG reaction, so a group may be only a fragment of its pathway. Arrows are two-way because the pipeline did not curate directions.

1. Succinate:ubiquinone oxidoreductase (MNXR35686_i), EC 1.3.5.1
   succinate(2-) + Ubiquinone ⇌ Ubiquinol + fumarate(2-)  (intracellular)
   Genes: Sulku_0070 or Sulku_0072 or Sulku_1574 or Sulku_1575
   KEGG R02164

2. R03937 (MNXR59568_i), EC 4.2.1.-
   4 H(+) + H2O + trans-glutaconyl-CoA ⇌ 3 H(+) + 2-Hydroxyglutaryl-CoA  (intracellular)
   Genes: MetaCyc_GHTQ_2520_MONOMER
   KEGG R03937

3. butanal:NADP+ oxidoreductase (CoA-acylating) (MNXR6304_i), EC 1.2.1.10, 1.2.1.57
   H(+) + butanoyl-CoA + NADPH ⇌ butanal + CoA + NADP(+)  (intracellular)
   KEGG R01173

4. R03544 (MNXR15352_i), EC 1.1.1.-
   H(+) + NADH(2-) + butanal ⇌ butan-1-ol + NAD(+)  (intracellular)
   Genes: Sulku_1788
   KEGG R03544

5. R03545 (MNXR5472_i), EC 1.1.1.-
   H(+) + butanal + NADPH ⇌ butan-1-ol + NADP(+)  (intracellular)
   Genes: Sulku_1788
   KEGG R03545

6. pyruvate:ferredoxin 2-oxidoreductase (CoA-acetylating) (MNXR56605_i), EC 1.2.7.-, 1.2.7.1
   H(+) + CO(2) + reduced ferredoxin + acetyl-CoA(4-) ⇌ CoA + oxidized ferredoxin + pyruvate  (intracellular)
   Genes: Sulku_2329 or Sulku_2330 or Sulku_2331 or Sulku_2332 or Sulku_1860 or MetaCyc_GHTQ_1894_MONOMER or MetaCyc_GHTQ_2382_MONOMER or MetaCyc_GHTQ_2383_MONOMER
   KEGG R01196

7. pyruvate:pyruvate acetaldehydetransferase (decarboxylating) (MNXR392_i), EC 2.2.1.6, 4.1.3.18
   H(+) + 2 pyruvate ⇌ CO(2) + 2-acetyllactate  (intracellular)
   Genes: Sulku_1487 or Sulku_1488 or MetaCyc_GHTQ_1519_MONOMER or MetaCyc_GHTQ_1520_MONOMER
   KEGG R00006, R00226

8. Acetyl-CoA:formate C-acetyltransferase (MNXR4175_i), EC 1.97.1.4, 2.3.1.54
   CoA + pyruvate ⇌ acetyl-CoA(4-) + formate  (intracellular)
   Genes: Sulku_2329 or Sulku_2330 or Sulku_2331 or Sulku_2332
   KEGG R00212